# Phospholipid Biosynthesis CL(12:0/14:1(9Z)/15:1(11Z)/27:1(11Z)) (PW758118)

Organism: Escherichia coli
Category: Metabolic

## Summary
Phospholipids are membrane components in E. coli. The major phospholipids of E. coli are phosphatidylethanolamine, phosphatidylglycerol and cardiolipin. All phospholipids contain sn-glycerol-3-phosphate esterified with fatty acids at the sn-1 and sn-2 positions. The reaction starts from a glycerone phosphate (dihydroxyacetone phosphate) produced in glycolysis. The glycerone phosphate is transformed to a sn-glycerol 3-phosphate (glycerol 3 phosphate) by NADPH driven glycerol-3-phosphate dehydrogenase. Sn-glycerol 3-phosphate is transformed to a 1-acyl-sn-glycerol 3-phosphate(1-oleyl-2-lyso-phosphatidate , 1-palmitoylglycerol 3-phosphate , 1-stearoyl-sn-glycerol 3-phosphate). This can be achieve by a sn-glycerol-3-phosphate 1-0-acyltransferase that interacts either with a long-chain acyl-CoA or with an acyl-[acp]. The 1-acyl-sn-glycerol 3-phosphate is transformed into a 1,2-diacyl-sn-glycerol 3-phosphate through a 1-acylglycerol-3-phosphate O-acyltransferase. This compound is then converted into a CPD-diacylglycerol through a CTP (phosphatidate cytididyltransferase. CPD-diacylglycerol can be transformed either to a L-1-phosphatidylserine or a L-1-phosphatidylglycerol-phosphate through a phosphatidylserine synthase or a phosphatidylglycerophosphate synthase respectively. The L-1-phosphatidylserine transforms into L-1-phosphatidylethanolamine through a phosphatidylserine decarboxylase, o the other hand L-1-phosphatidylglycerol-phosphate gets transformed into a L-1-phosphatidyl-glycerol through a phosphatidylglycerophosphatase. These 2 products combines produce a cardiolipin and a ethanolamine. The L-1 phosphatidyl-glycerol can also interact with cardiolipin synthase resulting in a glycerol and a cardiolipin.

## References
PMID 26443744